Thiamine metabolism in Blautia sp. An249
Subsystem of 1965603.0 (lanl/friendlyNets), a genome-scale metabolic model of Blautia sp. An249. It holds 10 reactions and 8 genes.
The model file names no subsystems; reactions are grouped by the subsystem or pathway that their identifiers have in BiGG, VMH, KEGG or MetaCyc, so a group may be only a fragment of its pathway.

reaction | equation | compartment | EC | gene rule | PMID
rxn02484_c0: ATP:4-amino-5-hydroxymethyl-2-methylpyrimidine 5-phosphotransferase | Toxopyrimidine + ATP → 4-Amino-5-phosphomethyl-2-methylpyrimidine + ADP + H+ | cytosol | 2.7.1.49 | WP_087221345.1 | -
rxn03108_c0: ATP:4-amino-2-methyl-5-phosphomethylpyrimidine phosphotransferase | ATP + H+ + 4-Amino-5-phosphomethyl-2-methylpyrimidine → ADP + 4-Amino-2-methyl-5-diphosphomethylpyrimidine | cytosol | 2.7.4.7 | WP_087221345.1 | -
rxn02305_c0: 2-methyl-4-amino-5-hydroxymethylpyrimidine-diphosphate:4-methyl-5-(2-phosphoethyl)-thiazole 2-methyl-4-aminopyridine-5-methenyltransferase | 4-Methyl-5--2-phosphoethyl-thiazole + 4-Amino-2-methyl-5-diphosphomethylpyrimidine → Thiamine phosphate + PPi | cytosol | 2.5.1.3 | WP_087221155.1 | -
rxn00438_c0: ATP:thiamin-phosphate phosphotransferase | ATP + H+ + Thiamine phosphate → ADP + TPP | cytosol | 2.7.4.16 | WP_087219873.1 | -
rxn23042_c0: thiamine-phosphate diphosphorylase | 2 H+ + 4-Amino-2-methyl-5-diphosphomethylpyrimidine + 2-(2-Carboxy-4-methylthiazol-5-yl)ethyl phosphate → CO2 + PPi + Thiamine phosphate | cytosol | 2.5.1.3 | WP_087221155.1 | -
rxn20643_c0: thiC (gene name) | S-Adenosyl-L-methionine + AIR ⇌ CO + Formate + L-Methionine + H+ + 4-Amino-5-phosphomethyl-2-methylpyrimidine + 5'-Deoxyadenosine | cytosol | 4.1.99.17 | WP_087219044.1 | -
rxn00440_c0: ATP:thiamine diphosphotransferase | Thiamin + ATP → TPP + AMP + H+ | cytosol | 2.7.6.2 | WP_087219418.1 | -
rxn03909_c0: 1-Deoxy-D-xylulose-5-phosphate pyruvate-lyase (carboxylating) | Pyruvate + H+ + Glyceraldehyde3-phosphate → CO2 + 1-deoxy-D-xylulose5-phosphate | cytosol | 2.2.1.7 | WP_087218712.1 | -
rxn03075_c0: ATP:4-methyl-5-(2-hydroxyethyl)-thiazole 2-phosphotransferase | 4-Methyl-5--2-hydroxyethyl-thiazole + ATP → ADP + H+ + 4-Methyl-5--2-phosphoethyl-thiazole | cytosol | 2.7.1.50 | WP_087221158.1 | -
rxn16823_c0: 2-(2-carboxy-4-methylthiazol-5-yl)ethyl phosphate isomerase | (2R,5Z)-4-methyl-5-[2-(phosphonatooxy)ethylidene]-2,5-dihydro-1,3-thiazole-2-carboxylate → 2-(2-Carboxy-4-methylthiazol-5-yl)ethyl phosphate | cytosol | 5.3.99.10 | WP_087218389.1 | -